Lactobacillus plantarum subsp. plantarum ATCC 14917 (Tjmoutinho/Lactobacillus): Methane metabolism
Organism: Lactiplantibacillus plantarum subsp. plantarum ATCC 14917 = JCM 1149 = CGMCC 1.2437
3 reactions and 5 genes.
The model file names no subsystems; reactions are grouped by the subsystem or pathway that their identifiers have in BiGG, VMH, KEGG or MetaCyc, so a group may be only a fragment of its pathway.

reaction | equation | compartment | EC | gene rule | PMID
rxn00545_c: ATP:D-fructose-6-phosphate 1-phosphotransferase | ATP + D-fructose-6-phosphate <-> ADP + H+ + D-fructose-1,6-bisphosphate | cytosol | 2.7.1.11 | 525338_._3_._peg_._2192 or (525338_._3_._peg_._1553 or 525338_._3_._peg_._1936) | -
rxn00549_c: D-Fructose-1,6-bisphosphate 1-phosphohydrolase | H2O + D-fructose-1,6-bisphosphate -> Phosphate + D-fructose-6-phosphate | cytosol | 3.1.3.11 | 525338_._3_._peg_._966 | -
rxn00786_c: D-fructose-1,6-bisphosphate D-glyceraldehyde-3-phosphate-lyase (glycerone-phosphate-forming) | D-fructose-1,6-bisphosphate <-> Glycerone-phosphate + Glyceraldehyde3-phosphate | cytosol | 4.1.2.13 | 525338_._3_._peg_._246 | -